A KEGG organism pathway
Organism: Stieleria magnilauensis (Prokaryotes > Bacteria > Planctomycetota > Stieleria)
Derived from the reference map by orthology, which does not show that the pathway is active here.
Only part of this genome's gene assignments is listed here. (part 1 of 2)

## Reaction sequence 1
1) beta-D-Glucose 6-phosphate <=> D-Glucono-1,5-lactone 6-phosphate. beta-D-Glucose 6-phosphate + NADP+ <=> D-Glucono-1,5-lactone 6-phosphate + NADPH + H+ (R02736, EC 1.1.1.363, 1.1.1.49). Catalysed by glucose-6-phosphate 1-dehydrogenase: zwf (TBK1r_19950). Alternatively: beta-D-Glucose 6-phosphate + NAD+ <=> D-Glucono-1,5-lactone 6-phosphate + NADH + H+ (R10907, EC 1.1.1.363). Catalysed by glucose-6-phosphate 1-dehydrogenase: zwf.
2) D-Glucono-1,5-lactone 6-phosphate <=> 6-Phospho-D-gluconate. D-Glucono-1,5-lactone 6-phosphate + H2O <=> 6-Phospho-D-gluconate (R02035, EC 3.1.1.31). Catalysed by 6-phosphogluconolactonase: pgl_2 (TBK1r_31940); 6-phosphogluconolactonase: pgl_1 (TBK1r_24280), pgl_3 (TBK1r_54490), pgl_4 (TBK1r_68460).
3) 6-Phospho-D-gluconate <=> D-Ribulose 5-phosphate. 6-Phospho-D-gluconate + NADP+ <=> D-Ribulose 5-phosphate + CO2 + NADPH + H+ (R01528, EC 1.1.1.44). Catalysed by 6-phosphogluconate dehydrogenase: gndA (TBK1r_19780). Alternatively: 6-Phospho-D-gluconate + NAD+ <=> D-Ribulose 5-phosphate + CO2 + NADH + H+ (R10221, EC 1.1.1.343). Catalysed by 6-phosphogluconate dehydrogenase: gndA.
4) D-Ribulose 5-phosphate <=> D-Xylulose 5-phosphate (R01529, EC 5.1.3.1). Catalysed by ribulose-phosphate 3-epimerase: rpe (TBK1r_24540).
5) From the product of step 3: D-Ribulose 5-phosphate <=> D-Ribose 5-phosphate. D-Ribose 5-phosphate <=> D-Ribulose 5-phosphate (R01056, EC 5.3.1.6). Catalysed by ribose 5-phosphate isomerase B: rpiB_1 (TBK1r_65370), rpiB_2 (TBK1r_66720).
6) D-Ribose 5-phosphate + D-Xylulose 5-phosphate <=> Sedoheptulose 7-phosphate + D-Glyceraldehyde 3-phosphate. Sedoheptulose 7-phosphate + D-Glyceraldehyde 3-phosphate <=> D-Ribose 5-phosphate + D-Xylulose 5-phosphate (R01641, EC 2.2.1.1). Catalysed by transketolase: tkt (TBK1r_58420).
7) Sedoheptulose 7-phosphate + D-Glyceraldehyde 3-phosphate <=> D-Erythrose 4-phosphate + D-Fructose 6-phosphate (R08575, EC 2.2.1.2). Catalysed by transaldolase: tal_1 (TBK1r_00030), tal_3 (TBK1r_72250).
8) D-Erythrose 4-phosphate + D-Xylulose 5-phosphate <=> D-Fructose 6-phosphate + D-Glyceraldehyde 3-phosphate. D-Fructose 6-phosphate + D-Glyceraldehyde 3-phosphate <=> D-Erythrose 4-phosphate + D-Xylulose 5-phosphate (R01067, EC 2.2.1.1). Catalysed by transketolase: tkt.
9) D-Fructose 6-phosphate <=> alpha-D-Glucose 6-phosphate. alpha-D-Glucose 6-phosphate <=> D-Fructose 6-phosphate (R13199, EC 5.3.1.9). Catalysed by glucose-6-phosphate isomerase: pgi_2 (TBK1r_73760).
10) alpha-D-Glucose 6-phosphate <=> beta-D-Glucose 6-phosphate (R02739, EC 5.3.1.9). Catalysed by glucose-6-phosphate isomerase: pgi_2.

## Reaction sequence 2
1) Sulfate <=> Adenylyl sulfate. ATP + Sulfate <=> Diphosphate + Adenylyl sulfate (R00529, EC 2.7.7.4). Catalysed by bifunctional enzyme CysN/CysC: cysNC (TBK1r_04520); sulfate adenylyltransferase subunit 2: cysD (TBK1r_04510).
2) Adenylyl sulfate <=> 3'-Phosphoadenylyl sulfate. ATP + Adenylyl sulfate <=> ADP + 3'-Phosphoadenylyl sulfate (R00509, EC 2.7.1.25). Catalysed by adenylylsulfate kinase: cysC (TBK1r_68510); bifunctional enzyme CysN/CysC: cysNC.
3) 3'-Phosphoadenylyl sulfate <=> Sulfite. Thioredoxin + 3'-Phosphoadenylyl sulfate <=> Thioredoxin disulfide + Sulfite + Adenosine 3',5'-bisphosphate (R02021, EC 1.8.4.8). Catalysed by phosphoadenosine phosphosulfate reductase: cysH (TBK1r_03170).
4) Sulfite <=> Hydrogen sulfide. Hydrogen sulfide + 3 NADP+ + 3 H2O <=> Sulfite + 3 NADPH + 3 H+ (R00858, EC 1.8.1.2). Catalysed by sulfite reductase (NADPH) flavoprotein alpha-component: cysJ (TBK1r_56090). Alternatively: Hydrogen sulfide + 6 Oxidized ferredoxin + 3 H2O <=> Sulfite + 6 Reduced ferredoxin + 6 H+ (R00859, EC 1.8.7.1). Catalysed by sulfite reductase (ferredoxin): cysI (TBK1r_60960).

## Reaction sequence 3
1) Acetyl-CoA <=> Acetyl phosphate. Acetyl-CoA + Orthophosphate <=> CoA + Acetyl phosphate (R00230, EC 2.3.1.8). Catalysed by phosphate acetyltransferase: pta (TBK1r_03660); putative phosphotransacetylase: pduL (TBK1r_31000).
2) Acetyl phosphate <=> Acetate. ATP + Acetate <=> ADP + Acetyl phosphate (R00315, EC 2.7.2.1). Catalysed by acetate kinase: ackA_1 (TBK1r_03650), ackA_2 (TBK1r_30970).

## Reaction sequence 4 (genes listed for only part of it)
1) Acetyl-CoA <=> Pyruvate. 2 Reduced ferredoxin + Acetyl-CoA + CO2 + 2 H+ <=> 2 Oxidized ferredoxin + Pyruvate + CoA (R01196, EC 1.2.7.1, 1.2.7.11). Catalysed by 2-oxoglutarate/2-oxoacid ferredoxin oxidoreductase subunit alpha: korA (TBK1r_04430); 2-oxoglutarate/2-oxoacid ferredoxin oxidoreductase subunit beta: korB (TBK1r_04420); pyruvate-ferredoxin/flavodoxin oxidoreductase: nifJ (TBK1r_22650). Alternatively: Pyruvate + CoA + Oxidized flavodoxin <=> Acetyl-CoA + CO2 + Reduced flavodoxin (R10866, EC 1.2.8.1). Catalysed by pyruvate-ferredoxin/flavodoxin oxidoreductase: nifJ.
2) Pyruvate <=> Phosphoenolpyruvate. ATP + Pyruvate + Orthophosphate <=> AMP + Phosphoenolpyruvate + Diphosphate (R00206, EC 2.7.9.1). Catalysed by pyruvate, orthophosphate dikinase: ppdK (TBK1r_55780).
3) Phosphoenolpyruvate <=> Oxaloacetate. Reaction R00345.
  Alternative to steps 2-3: Pyruvate <=> Oxaloacetate. ATP + Pyruvate + HCO3- <=> ADP + Orthophosphate + Oxaloacetate (R00344, EC 6.4.1.1). Catalysed by pyruvate carboxylase: cfiB (TBK1r_21960); pyruvate carboxylase subunit B: cfiA (TBK1r_00830).
4) Oxaloacetate <=> (S)-Malate. (S)-Malate + NAD+ <=> Oxaloacetate + NADH + H+ (R00342, EC 1.1.1.37). Catalysed by malate dehydrogenase: mdh (TBK1r_65400).
5) (S)-Malate <=> Fumarate. (S)-Malate <=> Fumarate + H2O (R01082, EC 4.2.1.2). Catalysed by fumarate hydratase, class II: fumC (TBK1r_53950).
6) Fumarate <=> Succinate. Quinone + Succinate <=> Hydroquinone + Fumarate (R02164, EC 1.3.5.1). Catalysed by succinate dehydrogenase flavoprotein subunit: frdA (TBK1r_11500); succinate dehydrogenase iron-sulfur subunit: frdB (TBK1r_11490); succinate dehydrogenase cytochrome b subunit: sdhC (TBK1r_11510).
7) Succinate <=> Succinyl-CoA. ATP + Succinate + CoA <=> ADP + Orthophosphate + Succinyl-CoA (R00405, EC 6.2.1.5). Catalysed by succinyl-CoA synthetase alpha subunit: sucD_2 (TBK1r_55600); succinyl-CoA synthetase beta subunit: sucC (TBK1r_55590).
8) Succinyl-CoA <=> 2-Oxoglutarate. 2 Reduced ferredoxin + Succinyl-CoA + CO2 + 2 H+ <=> 2 Oxidized ferredoxin + 2-Oxoglutarate + CoA (R01197, EC 1.2.7.11, 1.2.7.3). Catalysed by 2-oxoglutarate/2-oxoacid ferredoxin oxidoreductase subunit alpha: korA; 2-oxoglutarate/2-oxoacid ferredoxin oxidoreductase subunit beta: korB.
9) 2-Oxoglutarate <=> Isocitrate. Isocitrate + NADP+ <=> 2-Oxoglutarate + CO2 + NADPH + H+ (R00267, EC 1.1.1.42). Catalysed by isocitrate dehydrogenase: icd (TBK1r_07900).
10) Isocitrate <=> cis-Aconitate. Isocitrate <=> cis-Aconitate + H2O (R01900, EC 4.2.1.3). Catalysed by aconitate hydratase A / 2-methylisocitrate dehydratase: acn (TBK1r_04240).
11) cis-Aconitate <=> Citrate. Citrate <=> cis-Aconitate + H2O (R01325, EC 4.2.1.3). Catalysed by aconitate hydratase A / 2-methylisocitrate dehydratase: acn.
12) Citrate <=> (3S)-Citryl-CoA. Reaction R01322.
13) (3S)-Citryl-CoA <=> Oxaloacetate + Acetyl-CoA. Reaction R00354.

## Reaction sequence 5 (genes listed for only part of it)
1) CO2 + D-Ribulose 1,5-bisphosphate <=> 3-Phospho-D-glycerate. Reaction R00024.
2) 3-Phospho-D-glycerate <=> 3-Phospho-D-glyceroyl phosphate. ATP + 3-Phospho-D-glycerate <=> ADP + 3-Phospho-D-glyceroyl phosphate (R01512, EC 2.7.2.3). Catalysed by phosphoglycerate kinase: pgk (TBK1r_76950).
3) 3-Phospho-D-glyceroyl phosphate <=> D-Glyceraldehyde 3-phosphate. D-Glyceraldehyde 3-phosphate + Orthophosphate + NAD+ <=> 3-Phospho-D-glyceroyl phosphate + NADH + H+ (R01061, EC 1.2.1.12). Catalysed by glyceraldehyde 3-phosphate dehydrogenase (phosphorylating): gapA (TBK1r_32430).
4) D-Glyceraldehyde 3-phosphate <=> Glycerone phosphate. Reaction R01015.
5) D-Glyceraldehyde 3-phosphate + Glycerone phosphate <=> D-Fructose 1,6-bisphosphate. D-Fructose 1,6-bisphosphate <=> Glycerone phosphate + D-Glyceraldehyde 3-phosphate (R01068, EC 4.1.2.13). Catalysed by fructose-bisphosphate aldolase, class II: fda (TBK1r_66640); fructose-bisphosphate aldolase, class I: fbaB (TBK1r_00340).
6) D-Fructose 1,6-bisphosphate <=> D-Fructose 6-phosphate. Reaction R00762.
7) D-Fructose 6-phosphate + D-Glyceraldehyde 3-phosphate <=> D-Erythrose 4-phosphate + D-Xylulose 5-phosphate. Reaction R01067 (tkt), as in step 8 of reaction sequence 1.
8) D-Erythrose 4-phosphate + Glycerone phosphate <=> Sedoheptulose 1,7-bisphosphate. Sedoheptulose 1,7-bisphosphate <=> Glycerone phosphate + D-Erythrose 4-phosphate (R01829, EC 4.1.2.13). Catalysed by fructose-bisphosphate aldolase, class II: fda; fructose-bisphosphate aldolase, class I: fbaB.
9) From the product of step 7: D-Erythrose 4-phosphate + D-Fructose 6-phosphate <=> Sedoheptulose 7-phosphate + D-Glyceraldehyde 3-phosphate. Reaction R08575 (tal_1, tal_3), as in step 7 of reaction sequence 1.
10) From the product of step 8: Sedoheptulose 1,7-bisphosphate <=> Sedoheptulose 7-phosphate. Reaction R01845.
11) Sedoheptulose 7-phosphate + D-Glyceraldehyde 3-phosphate <=> D-Ribose 5-phosphate + D-Xylulose 5-phosphate. Reaction R01641 (tkt), as in step 6 of reaction sequence 1.
12) D-Ribose 5-phosphate <=> D-Ribulose 5-phosphate. Reaction R01056 (rpiB_1, rpiB_2), as in step 5 of reaction sequence 1.
13) From the product of step 11: D-Xylulose 5-phosphate <=> D-Ribulose 5-phosphate. Reaction R01529 (rpe), as in step 4 of reaction sequence 1.
14) D-Ribulose 5-phosphate <=> D-Ribulose 1,5-bisphosphate. Reaction R01523.

## Reaction sequence 6 (genes listed for only part of it)
1) D-Gluconic acid <=> 2-Dehydro-3-deoxy-D-gluconate. Reaction R01538.
2) 2-Dehydro-3-deoxy-D-gluconate <=> 2-Dehydro-3-deoxy-6-phospho-D-gluconate. ATP + 2-Dehydro-3-deoxy-D-gluconate <=> ADP + 2-Dehydro-3-deoxy-6-phospho-D-gluconate (R01541, EC 2.7.1.45). Catalysed by 2-dehydro-3-deoxygluconokinase: kdgK_1 (TBK1r_40520), kdgK_2 (TBK1r_54520).
3) 2-Dehydro-3-deoxy-6-phospho-D-gluconate <=> D-Glyceraldehyde 3-phosphate + Pyruvate (R05605, EC 4.1.2.14). Catalysed by 2-dehydro-3-deoxyphosphogluconate aldolase / (4S)-4-hydroxy-2-oxoglutarate aldolase: eda (TBK1r_54510).
4) D-Glyceraldehyde 3-phosphate <=> 3-Phospho-D-glyceroyl phosphate. Reaction R01061 (gapA), as in step 3 of reaction sequence 5.
5) 3-Phospho-D-glyceroyl phosphate <=> 3-Phospho-D-glycerate. Reaction R01512 (pgk), as in step 2 of reaction sequence 5.

## Reaction sequence 7 (genes listed for only part of it)
1) D-Ribulose 5-phosphate + Formaldehyde <=> D-arabino-Hex-3-ulose 6-phosphate (R05338, EC 4.1.2.43). Catalysed by 3-hexulose-6-phosphate synthase: hxlA (TBK1r_78660).
2) D-arabino-Hex-3-ulose 6-phosphate <=> D-Fructose 6-phosphate. Reaction R05339.
3) D-Fructose 6-phosphate <=> D-Fructose 1,6-bisphosphate. ATP + D-Fructose 6-phosphate <=> ADP + D-Fructose 1,6-bisphosphate (R00756, EC 2.7.1.11). Catalysed by ATP-dependent phosphofructokinase / diphosphate-dependent phosphofructokinase: pfp_2 (TBK1r_33390), pfkA1 (TBK1r_67640).
4) D-Fructose 1,6-bisphosphate <=> D-Glyceraldehyde 3-phosphate. Reaction R01068 (fda, fbaB), as in step 5 of reaction sequence 5.

## Reaction sequence 8
1) Nitrate => Nitrite. Nitrite + Acceptor + H2O <=> Nitrate + Reduced acceptor (R00798, EC 1.7.99.-). Catalysed by nitrate reductase (cytochrome): napA (TBK1r_28610). Alternatively: 2 Ferrocytochrome + Nitrate <=> 2 Ferricytochrome + Nitrite + H2O (R03071, EC 1.9.6.1). Catalysed by nitrate reductase (cytochrome): napA.
2) Nitrite <=> Ammonia. Ammonia + 2 H2O + 6 Ferricytochrome c <=> Nitrite + 6 Ferrocytochrome c + 6 H+ (R05712, EC 1.7.2.2). Catalysed by nitrite reductase (cytochrome c-552): nrfA (TBK1r_71730); cytochrome c nitrite reductase small subunit: nrfH (TBK1r_71720).

## Further reactions
  Acetyl-CoA <=> Malonyl-CoA. ATP + Acetyl-CoA + HCO3- <=> ADP + Orthophosphate + Malonyl-CoA (R00742, EC 6.4.1.2). Catalysed by acetyl-CoA carboxylase, biotin carboxylase subunit: accC (TBK1r_21550); acetyl-CoA carboxylase carboxyl transferase subunit beta: accD (TBK1r_79190); acetyl-CoA carboxylase biotin carboxyl carrier protein: accB (TBK1r_21540).
  3-Hydroxypropionyl-CoA <=> Propenoyl-CoA. 3-Hydroxypropionyl-CoA <=> Propenoyl-CoA + H2O (R03045, EC 4.2.1.17). Catalysed by 3-hydroxyacyl-CoA dehydrogenase / enoyl-CoA hydratase / 3-hydroxybutyryl-CoA epimerase: fadJ (TBK1r_02310); 3-hydroxyacyl-CoA dehydrogenase / enoyl-CoA hydratase / 3-hydroxybutyryl-CoA epimerase / enoyl-CoA isomerase: fadB (TBK1r_11560).
  Propenoyl-CoA <=> Propanoyl-CoA. Propanoyl-CoA + NADP+ <=> Propenoyl-CoA + NADPH + H+ (R00919, EC 1.3.1.-). Catalysed by acrylyl-CoA reductase (NADPH): acuI (TBK1r_75480).
  Propanoyl-CoA <=> (S)-Methylmalonyl-CoA. ATP + Propanoyl-CoA + HCO3- <=> ADP + Orthophosphate + (S)-Methylmalonyl-CoA (R01859, EC 6.4.1.3). Catalysed by propionyl-CoA carboxylase alpha subunit: accA1 (TBK1r_34550); propionyl-CoA carboxylase beta subunit: accD5 (TBK1r_34540).
  (R)-Methylmalonyl-CoA <=> Succinyl-CoA (R00833, EC 5.4.99.2). Catalysed by methylmalonyl-CoA mutase: mutB (TBK1r_34410), mutA (TBK1r_34420).
  Crotonoyl-CoA <=> (S)-3-Hydroxybutanoyl-CoA. (S)-3-Hydroxybutanoyl-CoA <=> Crotonoyl-CoA + H2O (R03026, EC 4.2.1.17). Catalysed by 3-hydroxyacyl-CoA dehydrogenase / enoyl-CoA hydratase / 3-hydroxybutyryl-CoA epimerase: fadJ; 3-hydroxyacyl-CoA dehydrogenase / enoyl-CoA hydratase / 3-hydroxybutyryl-CoA epimerase / enoyl-CoA isomerase: fadB.
  (S)-3-Hydroxybutanoyl-CoA <=> Acetoacetyl-CoA. (S)-3-Hydroxybutanoyl-CoA + NAD+ <=> Acetoacetyl-CoA + NADH + H+ (R01975, EC 1.1.1.35). Catalysed by 3-hydroxyacyl-CoA dehydrogenase / enoyl-CoA hydratase / 3-hydroxybutyryl-CoA epimerase: fadJ; 3-hydroxyacyl-CoA dehydrogenase / enoyl-CoA hydratase / 3-hydroxybutyryl-CoA epimerase / enoyl-CoA isomerase: fadB.
  Acetoacetyl-CoA <=> Acetyl-CoA. 2 Acetyl-CoA <=> CoA + Acetoacetyl-CoA (R00238, EC 2.3.1.16, 2.3.1.9). Catalysed by acetyl-CoA C-acetyltransferase: bktB (TBK1r_34480); acetyl-CoA acyltransferase: phbA (TBK1r_02300).
  Oxaloacetate + Acetyl-CoA <=> Citrate. Citrate + CoA <=> Acetyl-CoA + H2O + Oxaloacetate (R00351, EC 2.3.3.1). Catalysed by citrate synthase: gltA2_1 (TBK1r_31580), gltA2_2 (TBK1r_75180).
  Isocitrate <=> Oxalosuccinate. Isocitrate + NADP+ <=> Oxalosuccinate + NADPH + H+ (R01899, EC 1.1.1.42). Catalysed by isocitrate dehydrogenase: icd.
  Oxalosuccinate <=> 2-Oxoglutarate. Oxalosuccinate <=> 2-Oxoglutarate + CO2 (R00268, EC 1.1.1.42). Catalysed by isocitrate dehydrogenase: icd.
  2-Oxoglutarate <=> L-Glutamate. L-Glutamate + NADP+ + H2O <=> 2-Oxoglutarate + Ammonia + NADPH + H+ (R00248, EC 1.4.1.13, 1.4.1.3, 1.4.1.4). Catalysed by glutamate dehydrogenase (NAD(P)+): gdhA_1 (TBK1r_00980), gdhA_3 (TBK1r_38310), gdhA_4 (TBK1r_54600); glutamate dehydrogenase (NADP+): gdhA_2 (TBK1r_23400), rocG_1 (TBK1r_27070); glutamate synthase (NADPH) large chain: gltB_2 (TBK1r_12430); glutamate synthase (NADPH) small chain: gltB_1 (TBK1r_12420), gltD (TBK1r_23170), preT (TBK1r_31050).
  5-Oxopentanoate <=> Glutarate. 5-Oxopentanoate + NAD+ + H2O <=> Glutarate + NADH + H+ (R02401, EC 1.2.1.20). Catalysed by succinate-semialdehyde dehydrogenase / glutarate-semialdehyde dehydrogenase: gabD1 (TBK1r_31190).
  (S)-2-Hydroxyglutarate <=> 2-Oxoglutarate. (S)-2-Hydroxyglutarate + Quinone <=> 2-Oxoglutarate + Hydroquinone (R12217, EC 1.1.5.13). Catalysed by (S)-2-hydroxyglutarate dehydrogenase: lhgO (TBK1r_35510).
  Glycine <=> L-Serine. 5,10-Methylenetetrahydrofolate + Glycine + H2O <=> Tetrahydrofolate + L-Serine (R00945, EC 2.1.2.1). Catalysed by glycine hydroxymethyltransferase: glyA (TBK1r_21460).
  L-Serine <=> Hydroxypyruvate. L-Serine + Glyoxylate <=> Hydroxypyruvate + Glycine (R00588, EC 2.6.1.45). Catalysed by alanine-glyoxylate transaminase / serine-glyoxylate transaminase / serine-pyruvate transaminase: pucG (TBK1r_61830).
  D-Glycerate <=> 2-Phospho-D-glycerate. D-Glycerate + ATP <=> 2-Phospho-D-glycerate + ADP (R08572, EC 2.7.1.165). Catalysed by glycerate 2-kinase: garK (TBK1r_54320).
  2-Phospho-D-glycerate <=> Phosphoenolpyruvate. 2-Phospho-D-glycerate <=> Phosphoenolpyruvate + H2O (R00658, EC 4.2.1.11). Catalysed by enolase 1/2/3: eno (TBK1r_04170).
  Phenylacetic acid <=> Phenylacetyl-CoA. ATP + Phenylacetic acid + CoA <=> AMP + Diphosphate + Phenylacetyl-CoA (R02539, EC 6.2.1.30). Catalysed by phenylacetate-CoA ligase: paaK (TBK1r_73390).
  5-Carboxy-2-pentenoyl-CoA <=> (3S)-3-Hydroxyadipyl-CoA. 5-Carboxy-2-pentenoyl-CoA + H2O <=> (3S)-3-Hydroxyadipyl-CoA (R06942, EC 4.2.1.17). Catalysed by 3-hydroxyacyl-CoA dehydrogenase / enoyl-CoA hydratase / 3-hydroxybutyryl-CoA epimerase: fadJ; 3-hydroxyacyl-CoA dehydrogenase / enoyl-CoA hydratase / 3-hydroxybutyryl-CoA epimerase / enoyl-CoA isomerase: fadB.
  (3S)-3-Hydroxyadipyl-CoA <=> 3-Oxoadipyl-CoA. (3S)-3-Hydroxyadipyl-CoA + NAD+ <=> 3-Oxoadipyl-CoA + NADH + H+ (R06941, EC 1.1.1.35). Catalysed by 3-hydroxyacyl-CoA dehydrogenase / enoyl-CoA hydratase / 3-hydroxybutyryl-CoA epimerase: fadJ; 3-hydroxyacyl-CoA dehydrogenase / enoyl-CoA hydratase / 3-hydroxybutyryl-CoA epimerase / enoyl-CoA isomerase: fadB.
  3-Oxoadipyl-CoA <=> Succinyl-CoA. Succinyl-CoA + Acetyl-CoA <=> CoA + 3-Oxoadipyl-CoA (R00829, EC 2.3.1.16). Catalysed by acetyl-CoA acyltransferase: phbA.
  CO2 <=> Formylmethanofuran. Formylmethanofuran + 2 Oxidized ferredoxin + H2O <=> Methanofuran + 2 Reduced ferredoxin + CO2 + 2 H+ (R03015, EC 1.2.7.12). Catalysed by formylmethanofuran dehydrogenase subunit A: fhcA (TBK1r_22030); formylmethanofuran dehydrogenase subunit C: fhcC (TBK1r_22050).
  Formylmethanofuran <=> 5-Formyl-5,6,7,8-tetrahydromethanopterin. Formylmethanofuran + 5,6,7,8-Tetrahydromethanopterin <=> Methanofuran + 5-Formyl-5,6,7,8-tetrahydromethanopterin (R03390, EC 2.3.1.101). Catalysed by formylmethanofuran--tetrahydromethanopterin N-formyltransferase: fhcD (TBK1r_22040).
  5-Formyl-5,6,7,8-tetrahydromethanopterin <=> 5,10-Methenyltetrahydromethanopterin. 5,10-Methenyltetrahydromethanopterin + H2O <=> 5-Formyl-5,6,7,8-tetrahydromethanopterin + H+ (R03464, EC 3.5.4.27). Catalysed by methenyltetrahydromethanopterin cyclohydrolase: mch (TBK1r_12050).
  Acetate <=> Acetyl-CoA. ATP + Acetate + CoA <=> AMP + Diphosphate + Acetyl-CoA (R00235, EC 6.2.1.1). Catalysed by acetyl-CoA synthetase: acsA_1 (TBK1r_13180).
  10-Formyltetrahydrofolate <=> 5,10-Methenyltetrahydrofolate. 5,10-Methenyltetrahydrofolate + H2O <=> 10-Formyltetrahydrofolate + H+ (R01655, EC 3.5.4.9). Catalysed by methylenetetrahydrofolate dehydrogenase (NADP+) / methenyltetrahydrofolate cyclohydrolase: folD (TBK1r_60970).
  5,10-Methenyltetrahydrofolate <=> 5,10-Methylenetetrahydrofolate. 5,10-Methylenetetrahydrofolate + NADP+ <=> 5,10-Methenyltetrahydrofolate + NADPH (R01220, EC 1.5.1.5). Catalysed by methylenetetrahydrofolate/methylenetetrahydromethanopterin dehydrogenase (NADP+): mtdA (TBK1r_36220); methylenetetrahydrofolate dehydrogenase (NADP+) / methenyltetrahydrofolate cyclohydrolase: folD.
  5,10-Methylenetetrahydrofolate <=> 5-Methyltetrahydrofolate. 5-Methyltetrahydrofolate + NAD+ <=> 5,10-Methylenetetrahydrofolate + NADH + H+ (R07168, EC 1.5.1.54). Catalysed by methylenetetrahydrofolate reductase (NADH): metF (TBK1r_29230).
  (2R)-O-Phospho-3-sulfolactate <=> (2R)-3-Sulfolactate. (2R)-O-Phospho-3-sulfolactate + H2O <=> (2R)-3-Sulfolactate + Orthophosphate (R05789, EC 3.1.3.71). Catalysed by 2-phosphosulfolactate phosphatase: comB (TBK1r_29790).
  (2R)-3-Sulfolactate <=> 3-Sulfopyruvate. (2R)-3-Sulfolactate + NAD+ <=> 3-Sulfopyruvate + NADH + H+ (R07136, EC 1.1.1.37). Catalysed by malate dehydrogenase: mdh.
  L-Aspartate <=> 4-Phospho-L-aspartate. ATP + L-Aspartate <=> ADP + 4-Phospho-L-aspartate (R00480, EC 2.7.2.4). Catalysed by aspartate kinase: lysC (TBK1r_63180).
  4-Phospho-L-aspartate <=> L-Aspartate 4-semialdehyde. L-Aspartate 4-semialdehyde + Orthophosphate + NADP+ <=> 4-Phospho-L-aspartate + NADPH + H+ (R02291, EC 1.2.1.11). Catalysed by aspartate-semialdehyde dehydrogenase: asd (TBK1r_69490).
  2-Oxocyclohexane-1-carbonyl-CoA <=> Pimeloyl-CoA. 2-Oxocyclohexane-1-carbonyl-CoA + H2O <=> Pimeloyl-CoA (R05592, EC 3.1.2.-). Catalysed by 2-ketocyclohexanecarboxyl-CoA hydrolase: menB (TBK1r_02140).
  L-Xylulose 5-phosphate <=> L-Ribulose 5-phosphate. L-Ribulose 5-phosphate <=> L-Xylulose 5-phosphate (R03244, EC 5.1.3.22). Catalysed by L-ribulose-5-phosphate 3-epimerase: TBK1r_75110.
  3-Oxopropanoate <=> Acetyl-CoA. 3-Oxopropanoate + CoA + NAD+ <=> Acetyl-CoA + CO2 + NADH + H+ (R00705, EC 1.2.1.18, 1.2.1.27). Catalysed by malonate-semialdehyde dehydrogenase (acetylating) / methylmalonate-semialdehyde dehydrogenase: mmsA (TBK1r_72290).
  3-Oxopropanoate <=> Acetyl-CoA. 3-Oxopropanoate + CoA + NADP+ <=> Acetyl-CoA + CO2 + NADPH + H+ (R00706, EC 1.2.1.18). Catalysed by malonate-semialdehyde dehydrogenase (acetylating) / methylmalonate-semialdehyde dehydrogenase: mmsA.
  Oxaloacetate <=> Phosphoenolpyruvate. ATP + Oxaloacetate <=> ADP + Phosphoenolpyruvate + CO2 (R00341, EC 4.1.1.49). Catalysed by phosphoenolpyruvate carboxykinase (ATP): pckA (TBK1r_74740).
  cis,cis-Muconate <=> (S)-5-Oxo-2,5-dihydrofuran-2-acetate (R06989, EC 5.5.1.1). Catalysed by muconate cycloisomerase: catB (TBK1r_51900).
  (Z)-But-2-ene-1,2,3-tricarboxylate <=> (2S,3R)-3-Hydroxybutane-1,2,3-tricarboxylate. (2S,3R)-3-Hydroxybutane-1,2,3-tricarboxylate <=> (Z)-But-2-ene-1,2,3-tricarboxylate + H2O (R04425, EC 4.2.1.99). Catalysed by aconitate hydratase A / 2-methylisocitrate dehydratase: acn.
  Acetaldehyde <=> Acetate. Acetaldehyde + NAD+ + H2O <=> Acetate + NADH + H+ (R00710, EC 1.2.1.3). Catalysed by aldehyde dehydrogenase (NAD+): aldA (TBK1r_50290), puuC (TBK1r_58000).

This pathway is Microbial metabolism in diverse environments - Stieleria magnilauensis.
KEGG pathway smae01120
Class: Pathway map
